Transport in Caenorhabditis elegans (part 2 of 2)
Subsystem of Caenorhabditis_elegans_metabolic_network_model_iCEL1273 (ImNotaGit/MTA), a genome-scale metabolic model of Caenorhabditis elegans. It holds 442 reactions and 15 genes.

227. dUDP and dGDP transport (TCM0114)
   dGDP [cytosol] + dUDP [mitochondria] -> dGDP [mitochondria] + dUDP [cytosol]
   Genes: ND

228. dUDP and ADP transport (TCM0087)
   ADP [mitochondria] + dUDP [cytosol] -> ADP [cytosol] + dUDP [mitochondria]
   Genes: ND

229. dUDP and dATP transport (TCM0199)
   dATP [cytosol] + dUDP [mitochondria] -> dATP [mitochondria] + dUDP [cytosol]
   Genes: ND

230. dUDP and ATP transport (TCM0187)
   ATP [mitochondria] + dUDP [cytosol] -> ATP [cytosol] + dUDP [mitochondria]
   Genes: ND

231. dUDP and dGTP transport (TCM0200)
   dGTP [cytosol] + dUDP [mitochondria] -> dGTP [mitochondria] + dUDP [cytosol]
   Genes: ND

232. dUDP and dADP transport (TCM0175)
   dADP [mitochondria] + dUDP [cytosol] -> dADP [cytosol] + dUDP [mitochondria]
   Genes: ND

233. dADP and ATP transport (TCM0079)
   ATP [mitochondria] + dADP [cytosol] -> ATP [cytosol] + dADP [mitochondria]
   Genes: ND

234. dUTP and dADP transport (TCM0097)
   dADP [mitochondria] + dUTP [cytosol] -> dADP [cytosol] + dUTP [mitochondria]
   Genes: ND

235. dUDP and dADP transport (TCM0101)
   dADP [cytosol] + dUDP [mitochondria] -> dADP [mitochondria] + dUDP [cytosol]
   Genes: ND

236. dUDP and dGDP transport (TCM0076)
   dGDP [mitochondria] + dUDP [cytosol] -> dGDP [cytosol] + dUDP [mitochondria]
   Genes: ND

237. dTDP and dGDP transport (TCM0172)
   dGDP [cytosol] + dTDP [mitochondria] -> dGDP [mitochondria] + dTDP [cytosol]
   Genes: ND

238. dTDP and dGDP transport (TCM0105)
   dGDP [mitochondria] + dTDP [cytosol] -> dGDP [cytosol] + dTDP [mitochondria]
   Genes: ND

239. dTDP and dTTP transport (TCM0160)
   dTDP [mitochondria] + dTTP [cytosol] -> dTDP [cytosol] + dTTP [mitochondria]
   Genes: ND

240. dTDP and dGTP transport (TCM0070)
   dGTP [cytosol] + dTDP [mitochondria] -> dGTP [mitochondria] + dTDP [cytosol]
   Genes: ND

241. dGDP and dGTP transport (TCM0098)
   dGDP [mitochondria] + dGTP [cytosol] -> dGDP [cytosol] + dGTP [mitochondria]
   Genes: ND

242. dGDP and dCDP transport (TCM0083)
   dCDP [cytosol] + dGDP [mitochondria] -> dCDP [mitochondria] + dGDP [cytosol]
   Genes: ND

243. dTTP and dCDP transport (TCM0153)
   dCDP [mitochondria] + dTTP [cytosol] -> dCDP [cytosol] + dTTP [mitochondria]
   Genes: ND

244. ADP and dCDP transport (TCM0161)
   ADP [mitochondria] + dCDP [cytosol] -> ADP [cytosol] + dCDP [mitochondria]
   Genes: ND

245. dUTP and dCDP transport (TCM0150)
   dCDP [mitochondria] + dUTP [cytosol] -> dCDP [cytosol] + dUTP [mitochondria]
   Genes: ND

246. dGTP and dCDP transport (TCM0127)
   dCDP [mitochondria] + dGTP [cytosol] -> dCDP [cytosol] + dGTP [mitochondria]
   Genes: ND

247. dATP and dCDP transport (TCM0220)
   dATP [cytosol] + dCDP [mitochondria] -> dATP [mitochondria] + dCDP [cytosol]
   Genes: ND

248. dCDP and dCTP transport (TCM0184)
   dCDP [mitochondria] + dCTP [cytosol] -> dCDP [cytosol] + dCTP [mitochondria]
   Genes: ND

249. dGDP and dCTP transport (TCM0188)
   dCTP [cytosol] + dGDP [mitochondria] -> dCTP [mitochondria] + dGDP [cytosol]
   Genes: ND

250. dUTP and dGDP transport (TCM0221)
   dGDP [mitochondria] + dUTP [cytosol] -> dGDP [cytosol] + dUTP [mitochondria]
   Genes: ND

251. dUDP and dUTP transport (TCM0154)
   dUDP [mitochondria] + dUTP [cytosol] -> dUDP [cytosol] + dUTP [mitochondria]
   Genes: ND

252. dUDP and dCTP transport (TCM0137)
   dCTP [cytosol] + dUDP [mitochondria] -> dCTP [mitochondria] + dUDP [cytosol]
   Genes: ND

253. dTTP and dUDP transport (TCM0131)
   dTTP [cytosol] + dUDP [mitochondria] -> dTTP [mitochondria] + dUDP [cytosol]
   Genes: ND

254. dGTP and dADP transport (TCM0204)
   dADP [mitochondria] + dGTP [cytosol] -> dADP [cytosol] + dGTP [mitochondria]
   Genes: ND

255. dTTP and dADP transport (TCM0167)
   dADP [mitochondria] + dTTP [cytosol] -> dADP [cytosol] + dTTP [mitochondria]
   Genes: ND

256. dADP and dATP transport (TCM0130)
   dADP [mitochondria] + dATP [cytosol] -> dADP [cytosol] + dATP [mitochondria]
   Genes: ND

257. dTTP and ATP transport (TCM0080)
   ATP [mitochondria] + dTTP [cytosol] -> ATP [cytosol] + dTTP [mitochondria]
   Genes: ND

258. Sucrose transport (TCE1156)
   Sucrose [extracellular] -> Sucrose [cytosol]
   Genes: ND

259. NMN transport (TCE1158)
   NMN [extracellular] -> NMN [cytosol]
   Genes: ND

260. NMN transport (TCM1072)
   NMN [cytosol] <-> NMN [mitochondria]
   Genes: ND

261. Superoxide anion transport (TCM0158)
   Superoxide anion [cytosol] <-> Superoxide anion [mitochondria]
   Genes: ND

262. Inosine transport (TCE0605)
   Inosine [extracellular] <-> Inosine [cytosol]
   Genes: ND

263. Inosine transport (TCM0129)
   Inosine [cytosol] <-> Inosine [mitochondria]
   Genes: ND

264. globoside  transport (TCE0768)
   globoside [cytosol] <-> globoside [extracellular]
   Genes: ND

265. 5-Hydroxy-L-tryptophan transport (TCE0600)
   3 5-Hydroxy-L-tryptophan [cytosol] + 2 ATP [cytosol] + 2 H2O [cytosol] -> 3 5-Hydroxy-L-tryptophan [extracellular] + 2 ADP [cytosol] + 2 H+ [cytosol] + 2 Phosphate [cytosol]
   Genes: ND

266. Nicotinamide transport (TCE0766)
   Nicotinamide [extracellular] -> Nicotinamide [cytosol]
   Genes: ND

267. dUTP and ATP transport (TCM0126)
   ATP [mitochondria] + dUTP [cytosol] -> ATP [cytosol] + dUTP [mitochondria]
   Genes: ND

268. pentaglutamyl folate (THF) transport (TCM0084)
   pentaglutamyl folate (THF) [mitochondria] -> pentaglutamyl folate (THF) [cytosol]
   Genes: ND

269. Maltose transport (TCE0332)
   Maltose [extracellular] <-> Maltose [cytosol]
   Genes: ND

270. L-Arginine transport (TCE1208)
   L-Arginine [extracellular] <-> L-Arginine [cytosol]
   Genes: ND

271. L-Arginine transport (TCM0094)
   L-Arginine [cytosol] <-> L-Arginine [mitochondria]
   Genes: ND

272. D-Galactose transport (TCE0338)
   D-Galactose [extracellular] <-> D-Galactose [cytosol]
   Genes: ND

273. Glycolaldehyde transport (TCE1204)
   Glycolaldehyde [extracellular] <-> Glycolaldehyde [cytosol]
   Genes: ND

274. Glycolaldehyde transport (TCM1062)
   Glycolaldehyde [cytosol] <-> Glycolaldehyde [mitochondria]
   Genes: ND

275. D-Glucosamine 6-phosphate transport (TCE1206)
   D-Glucosamine 6-phosphate [extracellular] <-> D-Glucosamine 6-phosphate [cytosol]
   Genes: ND

276. Cytidine transport (TCE0784)
   Cytidine [extracellular] <-> Cytidine [cytosol]
   Genes: ND

277. Cytidine transport (TCM0173)
   Cytidine [cytosol] <-> Cytidine [mitochondria]
   Genes: ND

278. Norepinephrine transport (TCE0781)
   Norepinephrine [extracellular] <-> Norepinephrine [cytosol]
   Genes: ND

279. Deoxyguanosine transport (TCE0788)
   Deoxyguanosine [extracellular] <-> Deoxyguanosine [cytosol]
   Genes: ND

280. Deoxyguanosine transport (TCM0168)
   Deoxyguanosine [cytosol] <-> Deoxyguanosine [mitochondria]
   Genes: ND

281. L-Aspartate transport (TCE1117)
   L-Aspartate [extracellular] <-> L-Aspartate [cytosol]
   Genes: ND

282. L-Aspartate transport (TCM1097)
   L-Aspartate [cytosol] <-> L-Aspartate [mitochondria]
   Genes: ND

283. L-Aspartate and 3-Sulfino-L-alanine transport (TCM0075)
   3-Sulfino-L-alanine [mitochondria] + L-Aspartate [cytosol] <-> 3-Sulfino-L-alanine [cytosol] + L-Aspartate [mitochondria]
   Genes: ND

284. Sodium and Selenate transport (TCE0346)
   3 Sodium [extracellular] + Selenate [extracellular] <-> 3 Sodium [cytosol] + Selenate [cytosol]
   Genes: ND

285. Thymidine transport (TCE0345)
   Thymidine [extracellular] -> Thymidine [cytosol]
   Genes: ND

286. Thymidine transport (TCM0213)
   Thymidine [cytosol] <-> Thymidine [mitochondria]
   Genes: ND

287. tetradecanoate (n-C14:0) transport (TCE1296)
   tetradecanoate (n-C14:0) [extracellular] -> tetradecanoate (n-C14:0) [cytosol]
   Genes: ND

288. L-Alanine transport (TCE1297)
   L-Alanine [extracellular] <-> L-Alanine [cytosol]
   Genes: ND

289. alanine transport into mitochondria (TCM5030)
   L-Alanine [cytosol] -> L-Alanine [mitochondria]
   Genes: ND

290. D-Mannose transport (TCE0424)
   D-Mannose [extracellular] <-> D-Mannose [cytosol]
   Genes: ND

291. Phosphate transport (TCM1292)
   Phosphate [cytosol] <-> Phosphate [mitochondria]
   Genes: ND

292. L-Tyrosine transport (TCE0521)
   L-Tyrosine [extracellular] <-> L-Tyrosine [cytosol]
   Genes: ND

293. L-Tyrosine transport (TCM1082)
   L-Tyrosine [cytosol] <-> L-Tyrosine [mitochondria]
   Genes: ND

294. 2-Hydroxybutyrate transport (TCE0644)
   2-Hydroxybutyrate [extracellular] <-> 2-Hydroxybutyrate [cytosol]
   Genes: ND

295. Indole-3-acetate transport (TCM1061)
   Indole-3-acetate [cytosol] <-> Indole-3-acetate [mitochondria]
   Genes: ND

296. Indole-3-acetaldehyde transport (TCM1063)
   Indole-3-acetaldehyde [cytosol] <-> Indole-3-acetaldehyde [mitochondria]
   Genes: ND

297. 5,10-Methylenetetrahydrofolate transport (TCM1069)
   5,10-Methylenetetrahydrofolate [cytosol] <-> 5,10-Methylenetetrahydrofolate [mitochondria]
   Genes: ND

298. Thiocyanate transport (TCM0162)
   Thiocyanate [mitochondria] -> Thiocyanate [cytosol]
   Genes: ND

299. Thiocyanate transport (TCE0487)
   Thiocyanate [cytosol] -> Thiocyanate [extracellular]
   Genes: ND

300. ADP and dCTP transport (TCM0165)
   ADP [mitochondria] + dCTP [cytosol] -> ADP [cytosol] + dCTP [mitochondria]
   Genes: ND

301. L-Cysteine transport (TCE0735)
   L-Cysteine [extracellular] <-> L-Cysteine [cytosol]
   Genes: ND

302. cysteine transport to mitochondria (TCM5027)
   L-Cysteine [cytosol] -> L-Cysteine [mitochondria]
   Genes: ND

303. Deoxyadenosine transport (TCE0732)
   Deoxyadenosine [extracellular] <-> Deoxyadenosine [cytosol]
   Genes: ND

304. ADPribose transport (TCE0739)
   ADPribose [extracellular] -> ADPribose [cytosol]
   Genes: ND

305. ATP and dCTP transport (TCM0149)
   ATP [mitochondria] + dCTP [cytosol] -> ATP [cytosol] + dCTP [mitochondria]
   Genes: ND

306. Peptidyl-L-lysine transport (TCE0825)
   Peptidyl-L-lysine [extracellular] <-> Peptidyl-L-lysine [cytosol]
   Genes: ND

307. Histone-L-Lysine transport (TCE2003)
   Histone-L-Lysine [extracellular] <-> Histone-L-Lysine [cytosol]
   Genes: ND

308. S-Adenosyl-L-homocysteine transport (TCM1091)
   S-Adenosyl-L-homocysteine [cytosol] <-> S-Adenosyl-L-homocysteine [mitochondria]
   Genes: ND

309. O-Acetylcarnitine and L-Carnitine transport (TCM1096)
   O-Acetylcarnitine [cytosol] + L-Carnitine [mitochondria] -> O-Acetylcarnitine [mitochondria] + L-Carnitine [cytosol]
   Genes: ND

310. (S)-3-Methyl-2-oxopentanoate transport (TCM1098)
   (S)-3-Methyl-2-oxopentanoate [cytosol] <-> (S)-3-Methyl-2-oxopentanoate [mitochondria]
   Genes: ND

311. Ceramide 1-phosphate transport (TCE0460)
   Ceramide 1-phosphate [cytosol] <-> Ceramide 1-phosphate [extracellular]
   Genes: ND

312. Histamine transport (TCE0464)
   Histamine [extracellular] <-> Histamine [cytosol]
   Genes: ND

313. 3alpha,7alpha,12alpha-Trihydroxy-5beta-cholestanoate transport (TCM1027)
   3alpha,7alpha,12alpha-Trihydroxy-5beta-cholestanoate [mitochondria] <-> 3alpha,7alpha,12alpha-Trihydroxy-5beta-cholestanoate [cytosol]
   Genes: ND

314. D-Xylose transport (TCE1298)
   D-Xylose [extracellular] <-> D-Xylose [cytosol]
   Genes: ND

315. Taurine and Sodium transport (TCE0417)
   2 Sodium [extracellular] + Taurine [extracellular] <-> 2 Sodium [cytosol] + Taurine [cytosol]
   Genes: ND

316. 3-Methylimidazoleacetic acid transport (TCE0416)
   3-Methylimidazoleacetic acid [cytosol] <-> 3-Methylimidazoleacetic acid [extracellular]
   Genes: ND

317. Serotonin transport (TCE0414)
   Serotonin [extracellular] <-> Serotonin [cytosol]
   Genes: ND

318. Oxidized glutathione transport (TCE1148)
   Oxidized glutathione [extracellular] -> Oxidized glutathione [cytosol]
   Genes: ND

319. S-Adenosyl-L-methionine transport (TCE1149)
   S-Adenosyl-L-methionine [extracellular] -> S-Adenosyl-L-methionine [cytosol]
   Genes: ND

320. S-Adenosyl-L-methionine transport (TCM1067)
   S-Adenosyl-L-methionine [cytosol] <-> S-Adenosyl-L-methionine [mitochondria]
   Genes: ND

321. Adenosine transport (TCE0779)
   Adenosine [extracellular] <-> Adenosine [cytosol]
   Genes: ND

322. Adenosine transport (TCM0185)
   Adenosine [cytosol] <-> Adenosine [mitochondria]
   Genes: ND

323. Pyruvate transport (TCE0674)
   Pyruvate [extracellular] <-> Pyruvate [cytosol]
   Genes: ND

324. Pyruvate transport (TCM1280)
   Pyruvate [cytosol] <-> Pyruvate [mitochondria]
   Genes: ND

325. Guanosine transport (TCE0772)
   Guanosine [extracellular] <-> Guanosine [cytosol]
   Genes: ND

326. Guanosine transport (TCM0197)
   Guanosine [cytosol] <-> Guanosine [mitochondria]
   Genes: ND

327. 7-alpha,27-Dihydroxycholesterol transport (TCE0777)
   7-alpha,27-Dihydroxycholesterol [cytosol] <-> 7-alpha,27-Dihydroxycholesterol [extracellular]
   Genes: ND

328. Adenine transport (TCE0333)
   Adenine [extracellular] <-> Adenine [cytosol]
   Genes: ND

329. Adenine transport (TCM1053)
   Adenine [cytosol] <-> Adenine [mitochondria]
   Genes: ND

330. 1-Methylnicotinamide transport (TCE0574)
   1-Methylnicotinamide [cytosol] + ATP [cytosol] + H2O [cytosol] -> 1-Methylnicotinamide [extracellular] + ADP [cytosol] + H+ [cytosol] + Phosphate [cytosol]
   Genes: ND

331. Vaccenic acid transport (TCE0576)
   Vaccenic acid [extracellular] <-> Vaccenic acid [cytosol]
   Genes: ND

332. 3,4-Dihydroxyphenylethyleneglycol transport (TCE0571)
   3,4-Dihydroxyphenylethyleneglycol [cytosol] <-> 3,4-Dihydroxyphenylethyleneglycol [extracellular]
   Genes: ND

333. Deoxyuridine transport (TCE0573)
   Deoxyuridine [extracellular] <-> Deoxyuridine [cytosol]
   Genes: ND

334. Formaldehyde transport (TCM0134)
   Formaldehyde [mitochondria] <-> Formaldehyde [cytosol]
   Genes: ND

335. Acetoacetate transport (TCE0706)
   Acetoacetate [extracellular] <-> Acetoacetate [cytosol]
   Genes: ND

336. Acetoacetate transport (TCM0072)
   Acetoacetate [cytosol] <-> Acetoacetate [mitochondria]
   Genes: ND

337. L-Asparagine transport (TCE1211)
   L-Asparagine [extracellular] <-> L-Asparagine [cytosol]
   Genes: ND

338. L-Asparagine transport (TCM1070)
   L-Asparagine [cytosol] <-> L-Asparagine [mitochondria]
   Genes: ND

339. L-Threonine transport (TCE1194)
   L-Threonine [extracellular] <-> L-Threonine [cytosol]
   Genes: ND

340. L-Threonine transport (TCM1089)
   L-Threonine [cytosol] <-> L-Threonine [mitochondria]
   Genes: ND

341. Spermine transport (TCE1192)
   Spermine [extracellular] -> Spermine [cytosol]
   Genes: ND

342. Glyoxylate transport (TCM0183)
   Glyoxylate [cytosol] <-> Glyoxylate [mitochondria]
   Genes: ND

343. taurocholic acid transport (TCE0795)
   taurocholic acid [extracellular] <-> taurocholic acid [cytosol]
   Genes: ND

344. D-Alanine transport (TCE0797)
   D-Alanine [extracellular] <-> D-Alanine [cytosol]
   Genes: ND

345. D-Ribose transport (TCE0392)
   D-Ribose [extracellular] <-> D-Ribose [cytosol]
   Genes: ND

346. D-Erythrose 4-phosphate transport (TCM1102)
   D-Erythrose 4-phosphate [cytosol] <-> D-Erythrose 4-phosphate [mitochondria]
   Genes: ND

347. CMP transport (TCM1101)
   CMP [cytosol] <-> CMP [mitochondria]
   Genes: ND

348. Oxaloacetate transport (TCM1107)
   Oxaloacetate [cytosol] <-> Oxaloacetate [mitochondria]
   Genes: ND

349. Dihydroneopterin transport (TCM1104)
   Dihydroneopterin [cytosol] <-> Dihydroneopterin [mitochondria]
   Genes: ND

350. 4-Hydroxy-2-oxoglutarate transport (TCM1109)
   4-Hydroxy-2-oxoglutarate [cytosol] <-> 4-Hydroxy-2-oxoglutarate [mitochondria]
   Genes: ND

351. Dopamine transport (TCE0395)
   Dopamine [extracellular] <-> Dopamine [cytosol]
   Genes: ND

352. retinoyl glucuronide transport (TCE0437)
   retinoyl glucuronide [cytosol] -> retinoyl glucuronide [extracellular]
   Genes: ND

353. arachidonic acid transport (TCE0352)
   arachidonic acid [extracellular] <-> arachidonic acid [cytosol]
   Genes: ND

354. Uridine transport (TCE0453)
   Uridine [extracellular] <-> Uridine [cytosol]
   Genes: ND

355. Uridine transport (TCM0189)
   Uridine [cytosol] <-> Uridine [mitochondria]
   Genes: ND

356. Pyridoxal transport (TCE0450)
   Pyridoxal [extracellular] <-> Pyridoxal [cytosol]
   Genes: ND

357. Sphingosine 1-phosphate transport (TCE0358)
   Sphingosine 1-phosphate [cytosol] <-> Sphingosine 1-phosphate [extracellular]
   Genes: ND

358. L-Arabinose transport (TCE1309)
   L-Arabinose [extracellular] <-> L-Arabinose [cytosol]
   Genes: ND

359. L-Leucine transport (TCE0531)
   L-Leucine [extracellular] <-> L-Leucine [cytosol]
   Genes: ND

360. L-Leucine transport (TCM0117)
   L-Leucine [cytosol] <-> L-Leucine [mitochondria]
   Genes: ND

361. 5-Methyltetrahydrofolate transport (TCE0533)
   5-Methyltetrahydrofolate [extracellular] <-> 5-Methyltetrahydrofolate [cytosol]
   Genes: ND

362. 5-Methyltetrahydrofolate transport (TCM1035)
   5-Methyltetrahydrofolate [cytosol] <-> 5-Methyltetrahydrofolate [mitochondria]
   Genes: ND

363. trans-4-Hydroxy-L-proline transport (TCM1078)
   trans-4-Hydroxy-L-proline [cytosol] <-> trans-4-Hydroxy-L-proline [mitochondria]
   Genes: ND

364. Spermidine transport (TCE1170)
   Spermidine [extracellular] -> Spermidine [cytosol]
   Genes: ND

365. Dihydroxyacetone phosphate transport (TCM1077)
   Dihydroxyacetone phosphate [mitochondria] -> Dihydroxyacetone phosphate [cytosol]
   Genes: ND

366. L-Arabinitol transport (TCE1179)
   L-Arabinitol [extracellular] <-> L-Arabinitol [cytosol]
   Genes: ND

367. 4-Methyl-2-oxopentanoate transport (TCM0170)
   4-Methyl-2-oxopentanoate [cytosol] -> 4-Methyl-2-oxopentanoate [mitochondria]
   Genes: ND

368. heptaglutamyl folate (THF) transport (TCM0174)
   heptaglutamyl folate (THF) [mitochondria] -> heptaglutamyl folate (THF) [cytosol]
   Genes: ND

369. Protoheme transport (TCM0176)
   Protoheme [mitochondria] <-> Protoheme [cytosol]
   Genes: ND

370. L-3-Amino-isobutanoate transport (TCM0177)
   L-3-Amino-isobutanoate [mitochondria] -> L-3-Amino-isobutanoate [cytosol]
   Genes: ND

371. L-3-Amino-isobutanoate transport (TCE0475)
   L-3-Amino-isobutanoate [cytosol] -> L-3-Amino-isobutanoate [extracellular]
   Genes: ND

372. cAMP transport (TCE0743)
   ATP [cytosol] + cAMP [cytosol] + H2O [cytosol] -> ADP [cytosol] + cAMP [extracellular] + H+ [cytosol] + Phosphate [cytosol]
   Genes: ND

373. Deoxyribose transport (TCE0745)
   Deoxyribose [extracellular] <-> Deoxyribose [cytosol]
   Genes: ND

374. Coenzyme A transport (TCM0077)
   CoA [cytosol] <-> CoA [mitochondria]
   Genes: ND

375. Acetylcholine transport (TCE0587)
   3 Acetylcholine [cytosol] + 2 ATP [cytosol] + 2 H2O [cytosol] -> 3 Acetylcholine [extracellular] + 2 ADP [cytosol] + 2 H+ [cytosol] + 2 Phosphate [cytosol]
   Genes: ND

376. sphingosylphosphorylcholine  transport (TCE0586)
   sphingosylphosphorylcholine [cytosol] <-> sphingosylphosphorylcholine [extracellular]
   Genes: ND

377. Superoxide anion transport (TCE0627)
   Superoxide anion [cytosol] <-> Superoxide anion [extracellular]
   Genes: ND

378. H2O transport (TCE1312)
   H2O [extracellular] <-> H2O [cytosol]
   Genes: ND

379. Acetate transport (TCE1311)
   Acetate [extracellular] <-> Acetate [cytosol]
   Genes: ND

380. Acetate transport (TCM0190)
   Acetate [cytosol] <-> Acetate [mitochondria]
   Genes: ND

381. CO2 transport (TCE1310)
   CO2 [extracellular] <-> CO2 [cytosol]
   Genes: ND

382. myo-Inositol transport (TCE0389)
   myo-Inositol [extracellular] <-> myo-Inositol [cytosol]
   Genes: ND

383. L-Ascorbate transport (TCE0694)
   L-Ascorbate [extracellular] <-> L-Ascorbate [cytosol]
   Genes: ND

384. beta-Alanine transport (TCE0697)
   3 beta-Alanine [cytosol] + ATP [cytosol] + H2O [cytosol] -> ADP [cytosol] + 3 beta-Alanine [extracellular] + H+ [cytosol] + Phosphate [cytosol]
   Genes: ND

385. Phosphatidylserine (bacteria) transport (TCE0699)
   ATP [cytosol] + H2O [cytosol] + Phosphatidylserine (bacteria) [extracellular] -> ADP [cytosol] + H+ [cytosol] + Phosphate [cytosol] + Phosphatidylserine (bacteria) [cytosol]
   Genes: ND

386. Phosphatidylserine (bacteria) transport (TCM0124)
   ATP [cytosol] + H2O [cytosol] + Phosphatidylserine (bacteria) [cytosol] -> ADP [cytosol] + H+ [cytosol] + Phosphate [cytosol] + Phosphatidylserine (bacteria) [mitochondria]
   Genes: ND

387. Phosphatidylserine (bacteria) transport (TCM2006)
   Phosphatidylserine (bacteria) [cytosol] <-> Phosphatidylserine (bacteria) [mitochondria]
   Genes: ND

388. Phosphatidylserine transport (TCE2005)
   ATP [cytosol] + H2O [cytosol] + Phosphatidylserine [extracellular] -> ADP [cytosol] + H+ [cytosol] + Phosphate [cytosol] + Phosphatidylserine [cytosol]
   Genes: ND

389. Phosphatidylserine transport (TCM2002)
   ATP [cytosol] + H2O [cytosol] + Phosphatidylserine [cytosol] -> ADP [cytosol] + H+ [cytosol] + Phosphate [cytosol] + Phosphatidylserine [mitochondria]
   Genes: ND

390. Phosphatidylserine transport (TCM1036)
   Phosphatidylserine [cytosol] <-> Phosphatidylserine [mitochondria]
   Genes: ND

391. 27-Hydroxycholesterol transport (TCM0316)
   27-Hydroxycholesterol [cytosol] <-> 27-Hydroxycholesterol [mitochondria]
   Genes: ND

392. 7alpha,12alpha-Dihydroxycholest-4-en-3-one transport (TCM0317)
   7alpha,12alpha-Dihydroxycholest-4-en-3-one [mitochondria] <-> 7alpha,12alpha-Dihydroxycholest-4-en-3-one [cytosol]
   Genes: ND

393. 4-Hydroxybenzoate transport (TCM1033)
   4-Hydroxybenzoate [cytosol] <-> 4-Hydroxybenzoate [mitochondria]
   Genes: ND

394. Ammonium transport (TCM1031)
   Ammonium [cytosol] <-> Ammonium [mitochondria]
   Genes: ND

395. 3-(4-Hydroxyphenyl)pyruvate transport (TCM1037)
   3-(4-Hydroxyphenyl)pyruvate [cytosol] <-> 3-(4-Hydroxyphenyl)pyruvate [mitochondria]
   Genes: ND

396. 3-Methyl-2-oxobutanoate transport (TCM1034)
   3-Methyl-2-oxobutanoate [cytosol] <-> 3-Methyl-2-oxobutanoate [mitochondria]
   Genes: ND

397. Pantetheine 4'-phosphate transport (TCM1039)
   Pantetheine 4'-phosphate [cytosol] <-> Pantetheine 4'-phosphate [mitochondria]
   Genes: ND

398. androsterone glucuronide transport (TCE0401)
   androsterone glucuronide [cytosol] + ATP [cytosol] + H2O [cytosol] -> ADP [cytosol] + androsterone glucuronide [extracellular] + H+ [cytosol] + Phosphate [cytosol]
   Genes: ND

399. Adenosine 3',5'-bisphosphate transport (TCE1133)
   Adenosine 3',5'-bisphosphate [extracellular] <-> Adenosine 3',5'-bisphosphate [cytosol]
   Genes: ND

400. Adenosine 3',5'-bisphosphate transport (TCM1095)
   Adenosine 3',5'-bisphosphate [cytosol] <-> Adenosine 3',5'-bisphosphate [mitochondria]
   Genes: ND

401. Mixed transport (TCE1132)
   ATP [cytosol] + H2O [cytosol] -> ADP [cytosol] + H+ [extracellular] + Phosphate [cytosol]
   Genes: ND

402. Melibiose transport (TCE1130)
   Melibiose [extracellular] -> Melibiose [cytosol]
   Genes: ND

403. L-Serine transport (TCE1137)
   L-Serine [extracellular] <-> L-Serine [cytosol]
   Genes: ND

404. L-Serine transport (TCM1085)
   L-Serine [cytosol] <-> L-Serine [mitochondria]
   Genes: ND

405. Methylglyoxal transport (TCE0660)
   Methylglyoxal [cytosol] -> Methylglyoxal [extracellular]
   Genes: ND

406. Sodium transport (TCE0662)
   Sodium [extracellular] <-> Sodium [cytosol]
   Genes: ND

407. Quinolinate transport (TCM1042)
   Quinolinate [cytosol] <-> Quinolinate [mitochondria]
   Genes: ND

408. L-Tryptophan transport (TCE0542)
   L-Tryptophan [extracellular] <-> L-Tryptophan [cytosol]
   Genes: ND

409. L-Tryptophan transport (TCM1051)
   L-Tryptophan [cytosol] <-> L-Tryptophan [mitochondria]
   Genes: ND

410. Hypoxanthine transport (TCE0544)
   Hypoxanthine [extracellular] <-> Hypoxanthine [cytosol]
   Genes: ND

411. Phosphatidylcholine transport (TCM0108)
   ATP [cytosol] + H2O [cytosol] + Phosphatidylcholine [mitochondria] -> ADP [cytosol] + H+ [cytosol] + Phosphatidylcholine [cytosol] + Phosphate [cytosol]
   Genes: ND

412. Phosphatidylcholine transport (TCE0560)
   ATP [cytosol] + H2O [cytosol] + Phosphatidylcholine [cytosol] <-> ADP [cytosol] + H+ [cytosol] + Phosphatidylcholine [extracellular] + Phosphate [cytosol]
   Genes: ND

413. 4-Aminobutanoate transport (TCE0719)
   4-Aminobutanoate [extracellular] <-> 4-Aminobutanoate [cytosol]
   Genes: ND

414. 4-Aminobutanoate transport (TCM1286)
   4-Aminobutanoate [cytosol] <-> 4-Aminobutanoate [mitochondria]
   Genes: ND

415. D-Lactate transport (TCE0716)
   D-Lactate [extracellular] <-> D-Lactate [cytosol]
   Genes: ND

416. D-Lactate transport (TCM1279)
   D-Lactate [cytosol] <-> D-Lactate [mitochondria]
   Genes: ND

417. 3,4-Dihydroxy-L-phenylalanine transport (TCE0710)
   3,4-Dihydroxy-L-phenylalanine [extracellular] <-> 3,4-Dihydroxy-L-phenylalanine [cytosol]
   Genes: ND

418. 4-Hydroxyphenylacetate transport (TCE0712)
   4-Hydroxyphenylacetate [cytosol] <-> 4-Hydroxyphenylacetate [extracellular]
   Genes: ND

419. Pyridoxamine transport (TCE0713)
   Pyridoxamine [extracellular] <-> Pyridoxamine [cytosol]
   Genes: ND

420. (S)-3-Hydroxybutanoate transport (TCE0670)
   (S)-3-Hydroxybutanoate [extracellular] <-> (S)-3-Hydroxybutanoate [cytosol]
   Genes: ND

421. (S)-3-Hydroxybutanoate transport (TCM0224)
   (S)-3-Hydroxybutanoate [cytosol] <-> (S)-3-Hydroxybutanoate [mitochondria]
   Genes: ND

422. Na+/K+ exchanging ATPase (TCE5019)
   ATP [cytosol] + H2O [cytosol] + 2 potassium [extracellular] + 3 Sodium [cytosol] -> ADP [cytosol] + H+ [cytosol] + 2 potassium [cytosol] + 3 Sodium [extracellular] + Phosphate [cytosol]
   Genes: (eat-6 or catp-4 or catp-3 or catp-2 or catp-1) and (nkb-1 or nkb-2 or nkb-3)

423. potassium and Sodium and D-Aspartate transport (TCE0750)
   D-Aspartate [extracellular] + potassium [cytosol] + 3 Sodium [extracellular] -> D-Aspartate [cytosol] + potassium [extracellular] + 3 Sodium [cytosol]
   Genes: ND

424. potassium transport (TCE1143)
   potassium [extracellular] <-> potassium [cytosol]
   Genes: ND

425. chloride uptake with hydroxide exchange (TCE5501)
   2 Chloride [extracellular] + hydroxide ion [cytosol] -> 2 Chloride [cytosol] + hydroxide ion [extracellular]
   Genes: ND

426. Sulfate and Chloride transport (TCE0611)
   Chloride [cytosol] + 2 Sulfate [extracellular] -> Chloride [extracellular] + 2 Sulfate [cytosol]
   Genes: ND

427. Bicarbonate and Chloride transport (TCE0602)
   Chloride [cytosol] + Bicarbonate [extracellular] <-> Chloride [extracellular] + Bicarbonate [cytosol]
   Genes: ND

428. Bilirubin beta-diglucuronide and Bicarbonate transport (TCE0658)
   Bilirubin beta-diglucuronide [extracellular] + Bicarbonate [cytosol] <-> Bilirubin beta-diglucuronide [cytosol] + Bicarbonate [extracellular]
   Genes: ND

429. Bicarbonate and Prostaglandin D2 transport (TCE0729)
   Bicarbonate [cytosol] + Prostaglandin D2 [extracellular] <-> Bicarbonate [extracellular] + Prostaglandin D2 [cytosol]
   Genes: ND

430. Bicarbonate and Cholate transport (TCE0785)
   Cholate [extracellular] + Bicarbonate [cytosol] <-> Cholate [cytosol] + Bicarbonate [extracellular]
   Genes: ND

431. Cholate transport (TCE0707)
   ATP [cytosol] + Cholate [cytosol] + H2O [cytosol] -> ADP [cytosol] + Cholate [extracellular] + H+ [cytosol] + Phosphate [cytosol]
   Genes: ND

432. Sodium and Cholate transport (TCE0399)
   Cholate [extracellular] + 2 Sodium [extracellular] -> Cholate [cytosol] + 2 Sodium [cytosol]
   Genes: ND

433. Bicarbonate and Bilirubin transport (TCE0536)
   Bilirubin [extracellular] + Bicarbonate [cytosol] <-> Bilirubin [cytosol] + Bicarbonate [extracellular]
   Genes: ND

434. Bicarbonate and Chloride transport (TCE0342)
   Chloride [extracellular] + 2 Bicarbonate [cytosol] -> Chloride [cytosol] + 2 Bicarbonate [extracellular]
   Genes: ND

435. Bicarbonate and Chloride transport (TCE0457)
   2 Chloride [extracellular] + Bicarbonate [cytosol] -> 2 Chloride [cytosol] + Bicarbonate [extracellular]
   Genes: ND

436. Iodide and Chloride transport (TCE0459)
   Chloride [extracellular] + 2 Iodide [cytosol] -> Chloride [cytosol] + 2 Iodide [extracellular]
   Genes: ND

437. iodide transport (TCE5502)
   Iodide [extracellular] <-> Iodide [cytosol]
   Genes: ND

438. 2-Oxobutanoate transport (mitochondria/cytosol) (TCM5058)
   2-Oxobutanoate [mitochondria] -> 2-Oxobutanoate [cytosol]
   Genes: ND

439. 2-Oxobutanoate transport (cytosol/mitochondria) (TCM5059)
   2-Oxobutanoate [cytosol] -> 2-Oxobutanoate [mitochondria]
   Genes: ND

440. cholesterol uptake (TCE5086)
   Cholesterol [extracellular] -> Cholesterol [cytosol]
   Genes: chup-1

441. Cholesterol transport (TCM0151)
   Cholesterol [cytosol] <-> Cholesterol [mitochondria]
   Genes: ND

442. Cholesterol transport (TCE0384)
   ATP [cytosol] + Cholesterol [cytosol] + H2O [cytosol] -> ADP [cytosol] + Cholesterol [extracellular] + H+ [cytosol] + Phosphate [cytosol]
   Genes: ND